Glycerophospholipid metabolism in Salmonella enterica subsp enterica serovar Enteritidis str CDC 2010K 1594 (part 2 of 2)
Subsystem of AGORA2 Salmonella enterica subsp enterica serovar Enteritidis str CDC 2010K 1594, a genome-scale metabolic model of Salmonella enterica subsp enterica serovar Enteritidis str CDC 2010K 1594, version 2.01. It holds 189 reactions and 26 genes.

- CDP-1,2-dianteisoheptadecanoylglycerol (14-methyl-hexadecanoyl, anteiso-C17) + Glycerol 3-phosphate → CMP + H+ + Phosphatidylglycerophosphate (14-methyl-hexadecanoyl, anteiso-C17) in the cytosol. anteisoheptadecanoyl-CDPdiacylglycerolsn-glycerol-3-phosphate 3-phosphatidyltransferase (EC 2.7.8.5), encoded by SEEE1594_RS34600.
- H2O + Phosphatidylglycerophosphate (14-methyl-hexadecanoyl, anteiso-C17) → Phosphatidylglycerol (14-methyl-hexadecanoyl, anteiso-C17) + phosphate in the cytosol. anteisoheptadecanoyl-Phosphatidylglycerophosphate phosphohydrolase (EC 3.1.3.27), encoded by SEEE1594_RS28465 or SEEE1594_RS41735.
- CDP-1,2-dianteisoheptadecanoylglycerol (14-methyl-hexadecanoyl, anteiso-C17) + L-serine → CMP + H+ + Phosphatidylserine (14-methyl-hexadecanoyl, anteiso-C17) in the cytosol. anteisoheptadecanoyl-CDPdiacylglycerol-serine O-phosphatidyltransferase (EC 2.7.8.8), encoded by SEEE1594_RS42390.
- H+ + Phosphatidylserine (14-methyl-hexadecanoyl, anteiso-C17) → CO2 + Phosphatidylethanolamine (14-methyl-hexadecanoyl, anteiso-C17) in the cytosol. anteisoheptadecanoyl-phosphatidylserine decarboxylase (EC 4.1.1.65), encoded by SEEE1594_RS44970.
- Glycerol 3-phosphate + H+ + fa1coa,Iso-C14:0 CoA Isotetradecanoyl-CoA → 1-isotetradecanoyl-sn-glycerol 3-phosphate (12-methyl-tridecanoyl, iso-C14) + CoA in the cytosol. isotetradecanoyl-glycerol-3-phosphate O-acyltransferase (EC 2.3.1.15), encoded by SEEE1594_RS45500 or (SEEE1594_RS31525 and SEEE1594_RS39080).
- 1-isotetradecanoyl-sn-glycerol 3-phosphate (12-methyl-tridecanoyl, iso-C14) + fa1coa,Iso-C14:0 CoA Isotetradecanoyl-CoA → CoA + H+ + 1,2-diisotetradecanoyl-sn-glycerol 3-phosphate (12-methyl-tridecanoyl, iso-C14) in the cytosol. isotetradecanoyl-1-acylglycerol-3-phosphate O-acyltransferase (EC 2.3.1.51), encoded by SEEE1594_RS31690.
- CTP + H+ + 1,2-diisotetradecanoyl-sn-glycerol 3-phosphate (12-methyl-tridecanoyl, iso-C14) → CDP-1,2-diisotetradecanoylglycerol (12-methyl-tridecanoyl, iso-C14) + Diphosphate in the cytosol. isotetradecanoyl-phosphatidate cytidylyltransferase (EC 2.7.7.41), encoded by SEEE1594_RS27115.
- CDP-1,2-diisotetradecanoylglycerol (12-methyl-tridecanoyl, iso-C14) + Glycerol 3-phosphate → CMP + H+ + Phosphatidylglycerophosphate (12-methyltridecanoyl, iso-C14) in the cytosol. isotetradecanoyl-CDPdiacylglycerolsn-glycerol-3-phosphate 3-phosphatidyltransferase (EC 2.7.8.5), encoded by SEEE1594_RS34600.
- H2O + Phosphatidylglycerophosphate (12-methyltridecanoyl, iso-C14) → Phosphatidylglycerol (12-methyltridecanoyl, iso-C14) + phosphate in the cytosol. isotetradecanoyl-Phosphatidylglycerophosphate phosphohydrolase (EC 3.1.3.27), encoded by SEEE1594_RS28465 or SEEE1594_RS41735.
- CDP-1,2-diisotetradecanoylglycerol (12-methyl-tridecanoyl, iso-C14) + L-serine → CMP + H+ + Phosphatidylserine (12-methyl-tridecanoyl, iso-C14) in the cytosol. isotetradecanoyl-CDPdiacylglycerol-serine O-phosphatidyltransferase (EC 2.7.8.8), encoded by SEEE1594_RS42390.
- H+ + Phosphatidylserine (12-methyl-tridecanoyl, iso-C14) → CO2 + Phosphatidylethanolamine (12-methyl-tridecanoyl, iso-C14) in the cytosol. isotetradecanoyl-phosphatidylserine decarboxylase (EC 4.1.1.65), encoded by SEEE1594_RS44970.
- Glycerol 3-phosphate + H+ + fa3coa,Iso-C15:0 CoA Isopentadecanoyl-CoA → 1-isopentadecanoyl-sn-glycerol 3-phosphate (13-methyl-tetradecanoyl, iso-C15) + CoA in the cytosol. isopentadecanoyl-glycerol-3-phosphate O-acyltransferase (EC 2.3.1.15), encoded by SEEE1594_RS45500 or (SEEE1594_RS31525 and SEEE1594_RS39080).
- 1-isopentadecanoyl-sn-glycerol 3-phosphate (13-methyl-tetradecanoyl, iso-C15) + fa3coa,Iso-C15:0 CoA Isopentadecanoyl-CoA → CoA + H+ + 1,2-diisopentadecanoyl-sn-glycerol 3-phosphate (13-methyl-tetradecanoyl, iso-C15) in the cytosol. isopentadecanoyl-1-acylglycerol-3-phosphate O-acyltransferase (EC 2.3.1.51), encoded by SEEE1594_RS31690.
- CTP + H+ + 1,2-diisopentadecanoyl-sn-glycerol 3-phosphate (13-methyl-tetradecanoyl, iso-C15) → CDP-1,2-diisopentadecanoylglycerol (13-methyl-tetradecanoyl, iso-C15) + Diphosphate in the cytosol. isopentadecanoyl-phosphatidate cytidylyltransferase (EC 2.7.7.41), encoded by SEEE1594_RS27115.
- CDP-1,2-diisopentadecanoylglycerol (13-methyl-tetradecanoyl, iso-C15) + Glycerol 3-phosphate → CMP + H+ + Phosphatidylglycerophosphate (13-methyltetradecanoyl, iso-C15) in the cytosol. isopentadecanoyl-CDPdiacylglycerolsn-glycerol-3-phosphate 3-phosphatidyltransferase (EC 2.7.8.5), encoded by SEEE1594_RS34600.
- H2O + Phosphatidylglycerophosphate (13-methyltetradecanoyl, iso-C15) → Phosphatidylglycerol (13-methyltetradecanoyl, iso-C15) + phosphate in the cytosol. isopentadecanoyl-Phosphatidylglycerophosphate phosphohydrolase (EC 3.1.3.27), encoded by SEEE1594_RS28465 or SEEE1594_RS41735.
- CDP-1,2-diisopentadecanoylglycerol (13-methyl-tetradecanoyl, iso-C15) + L-serine → CMP + H+ + Phosphatidylserine (13-methyl-tetradecanoyl, iso-C15) in the cytosol. isopentadecanoyl-CDPdiacylglycerol-serine O-phosphatidyltransferase (EC 2.7.8.8), encoded by SEEE1594_RS42390.
- H+ + Phosphatidylserine (13-methyl-tetradecanoyl, iso-C15) → CO2 + Phosphatidylethanolamine (13-methyl-tetradecanoyl, iso-C15) in the cytosol. isopentadecanoyl-phosphatidylserine decarboxylase (EC 4.1.1.65), encoded by SEEE1594_RS44970.
- Glycerol 3-phosphate + H+ + fa6coa,Iso-C16:0 CoA Isohexadecanoyl-CoA → 1-isohexadecanoyl-sn-glycerol 3-phosphate (14-methyl-pentadecanoyl, iso-C16) + CoA in the cytosol. isohexadecanoyl-glycerol-3-phosphate O-acyltransferase (EC 2.3.1.15), encoded by SEEE1594_RS45500 or (SEEE1594_RS31525 and SEEE1594_RS39080).
- 1-isohexadecanoyl-sn-glycerol 3-phosphate (14-methyl-pentadecanoyl, iso-C16) + fa6coa,Iso-C16:0 CoA Isohexadecanoyl-CoA → CoA + H+ + 1,2-diisohexadecanoyl-sn-glycerol 3-phosphate (14-methyl-pentadecanoyl, iso-C16) in the cytosol. isohexadecanoyl-1-acylglycerol-3-phosphate O-acyltransferase (EC 2.3.1.51), encoded by SEEE1594_RS31690.
- CTP + H+ + 1,2-diisohexadecanoyl-sn-glycerol 3-phosphate (14-methyl-pentadecanoyl, iso-C16) → CDP-1,2-diisohexadecanoylglycerol (14-methyl-pentadecanoyl, iso-C16) + Diphosphate in the cytosol. isohexadecanoyl-phosphatidate cytidylyltransferase (EC 2.7.7.41), encoded by SEEE1594_RS27115.
- CDP-1,2-diisohexadecanoylglycerol (14-methyl-pentadecanoyl, iso-C16) + Glycerol 3-phosphate → CMP + H+ + Phosphatidylglycerophosphate (14-methylpentadecanoyl, iso-C16) in the cytosol. isohexadecanoyl-CDPdiacylglycerolsn-glycerol-3-phosphate 3-phosphatidyltransferase (EC 2.7.8.5), encoded by SEEE1594_RS34600.
- H2O + Phosphatidylglycerophosphate (14-methylpentadecanoyl, iso-C16) → Phosphatidylglycerol (14-methylpentadecanoyl, iso-C16) + phosphate in the cytosol. isohexadecanoyl-Phosphatidylglycerophosphate phosphohydrolase (EC 3.1.3.27), encoded by SEEE1594_RS28465 or SEEE1594_RS41735.
- CDP-1,2-diisohexadecanoylglycerol (14-methyl-pentadecanoyl, iso-C16) + L-serine → CMP + H+ + Phosphatidylserine (14-methyl-pentadecanoyl, iso-C16) in the cytosol. isohexadecanoyl-CDPdiacylglycerol-serine O-phosphatidyltransferase (EC 2.7.8.8), encoded by SEEE1594_RS42390.
- H+ + Phosphatidylserine (14-methyl-pentadecanoyl, iso-C16) → CO2 + Phosphatidylethanolamine (14-methyl-pentadecanoyl, iso-C16) in the cytosol. isohexadecanoyl-phosphatidylserine decarboxylase (EC 4.1.1.65), encoded by SEEE1594_RS44970.
- Glycerol 3-phosphate + fa11coa, Iso-C17:0 CoA Isoheptadecanoyl-CoA → 1-isoheptadecanoyl-sn-glycerol 3-phosphate (15-methyl-hexadecanoyl, iso-C17) + CoA in the cytosol. isoheptadecanoyl-glycerol-3-phosphate O-acyltransferase (EC 2.3.1.15), encoded by SEEE1594_RS45500 or (SEEE1594_RS31525 and SEEE1594_RS39080).
- 1-isoheptadecanoyl-sn-glycerol 3-phosphate (15-methyl-hexadecanoyl, iso-C17) + fa11coa, Iso-C17:0 CoA Isoheptadecanoyl-CoA → CoA + 1,2-diisoheptadecanoyl-sn-glycerol 3-phosphate (15-methyl-hexadecanoyl, iso-C17) in the cytosol. isoheptadecanoyl-1-acylglycerol-3-phosphate O-acyltransferase (EC 2.3.1.51), encoded by SEEE1594_RS31690.
- CTP + H+ + 1,2-diisoheptadecanoyl-sn-glycerol 3-phosphate (15-methyl-hexadecanoyl, iso-C17) → CDP-1,2-diisoheptadecanoylglycerol (15-methyl-hexadecanoyl, iso-C17) + Diphosphate in the cytosol. isoheptadecanoyl-phosphatidate cytidylyltransferase (EC 2.7.7.41), encoded by SEEE1594_RS27115.
- CDP-1,2-diisoheptadecanoylglycerol (15-methyl-hexadecanoyl, iso-C17) + Glycerol 3-phosphate → CMP + H+ + Phosphatidylglycerophosphate (15-methyl-hexadecanoyl, iso-C17) in the cytosol. isoheptadecanoyl-CDPdiacylglycerolsn-glycerol-3-phosphate 3-phosphatidyltransferase (EC 2.7.8.5), encoded by SEEE1594_RS34600.
- H2O + Phosphatidylglycerophosphate (15-methyl-hexadecanoyl, iso-C17) → Phosphatidylglycerol (15-methyl-hexadecanoyl, iso-C17) + phosphate in the cytosol. isoheptadecanoyl-Phosphatidylglycerophosphate phosphohydrolase (EC 3.1.3.27), encoded by SEEE1594_RS28465 or SEEE1594_RS41735.
- CDP-1,2-diisoheptadecanoylglycerol (15-methyl-hexadecanoyl, iso-C17) + L-serine → CMP + H+ + Phosphatidylserine (15-methyl-hexadecanoyl, iso-C17) in the cytosol. isoheptadecanoyl-CDPdiacylglycerol-serine O-phosphatidyltransferase (EC 2.7.8.8), encoded by SEEE1594_RS42390.
- H+ + Phosphatidylserine (15-methyl-hexadecanoyl, iso-C17) → CO2 + Phosphatidylethanolamine (15-methyl-hexadecanoyl, iso-C17) in the cytosol. isoheptadecanoyl-phosphatidylserine decarboxylase (EC 4.1.1.65), encoded by SEEE1594_RS44970.
- Glycerol 3-phosphate + NAD+ ⇌ Dihydroxyacetone phosphate + H+ + NADH in the cytosol. Glycerol-3-Phosphate Dehydrogenase (NAD) (EC 1.1.1.94), encoded by SEEE1594_RS42455.
- Glycerol 3-phosphate + NADP+ → Dihydroxyacetone phosphate + H+ + NADPH in the cytosol. glycerol-3-phosphate dehydrogenase (NADP) (EC 1.1.1.94), encoded by SEEE1594_RS42455.
- Glycerol 3-phosphate + Ubiquinone-8 → Dihydroxyacetone phosphate + Ubiquinol-8 in the cytosol. glycerol-3-phosphate dehydrogenase (ubiquinone-8) (EC 1.1.99.5), encoded by SEEE1594_RS29970 or (SEEE1594_RS25110 and SEEE1594_RS25115).
- Glycerol 3-phosphate + Menaquinone 8 → Dihydroxyacetone phosphate + Menaquinol 8 in the cytosol. glycerol-3-phosphate dehydrogenase (menaquinone-8) (EC 1.1.99.5), encoded by SEEE1594_RS29970 or (SEEE1594_RS25110 and SEEE1594_RS25115).
- 2-Demethylmenaquinone 8 + Glycerol 3-phosphate → 2-Demethylmenaquinol 8 + Dihydroxyacetone phosphate in the cytosol. glycerol-3-phosphate dehydrogenase (demethylmenaquinone-8) (EC 1.1.99.5), encoded by SEEE1594_RS29970 or (SEEE1594_RS25115 and SEEE1594_RS25110).
- FAD + Glycerol 3-phosphate → Dihydroxyacetone phosphate + FADH2 in the cytosol. glycerol 3 phosphate dehydrogenase FAD irreversible, encoded by SEEE1594_RS25115 or SEEE1594_RS29970 or SEEE1594_RS25110.
- CDP-1,2-ditetradecanoylglycerol + L-serine → CMP + H+ + phosphatidylserine (ditetradecanoyl, n-C14:0) in the cytosol. Phosphatidylserine syntase (n-C14:0) (EC 2.7.8.8), encoded by SEEE1594_RS42390.
- H+ + phosphatidylserine (ditetradecanoyl, n-C14:0) → CO2 + phosphatidylethanolamine (ditetradecanoyl, n-C14:0) in the cytosol. Phosphatidylserine decarboxylase (n-C14:0) (EC 4.1.1.65), encoded by SEEE1594_RS44970.
- ATP + CoA + Pimelate → AMP + Pimeloyl-CoA + Diphosphate in the cytosol. 6-carboxyhexanoate-CoA ligase (EC 6.2.1.14), no gene assigned.
- 1,2-Diacyl-sn-glycerol (didodecanoyl, n-C12:0) + ATP → ADP + H+ + 1,2-didodecanoyl-sn-glycerol 3-phosphate in the cytosol. diacylglycerol kinase (n-C12:0) (EC 2.7.1.107), encoded by SEEE1594_RS45495.
- 1,2-Diacyl-sn-glycerol (ditetradecanoyl, n-C14:0) + ATP → ADP + H+ + 1,2-ditetradecanoyl-sn-glycerol 3-phosphate in the cytosol. diacylglycerol kinase (n-C14:0) (EC 2.7.1.107), encoded by SEEE1594_RS45495.
- 1,2-Diacyl-sn-glycerol (ditetradec-7-enoyl, n-C14:1) + ATP → ADP + H+ + 1,2-ditetradec-7-enoyl-sn-glycerol 3-phosphate in the cytosol. diacylglycerol kinase (n-C14:1) (EC 2.7.1.107), encoded by SEEE1594_RS45495.
- 1,2-Diacyl-sn-glycerol (dihexadecanoyl, n-C16:0) + ATP → ADP + H+ + 1,2-dihexadecanoyl-sn-glycerol 3-phosphate in the cytosol. diacylglycerol kinase (n-C16:0) (EC 2.7.1.107), encoded by SEEE1594_RS45495.
- 1,2-Diacyl-sn-glycerol (dihexadec-9-enoyl, n-C16:1) + ATP → ADP + H+ + 1,2-dihexadec-9-enoyl-sn-glycerol 3-phosphate in the cytosol. diacylglycerol kinase (n-C16:1) (EC 2.7.1.107), encoded by SEEE1594_RS45495.
- 1,2-Diacyl-sn-glycerol (dioctadecanoyl, n-C18:0) + ATP → ADP + H+ + 1,2-dioctadecanoyl-sn-glycerol 3-phosphate in the cytosol. diacylglycerol kinase (n-C18:0) (EC 2.7.1.107), encoded by SEEE1594_RS45495.
- 1,2-Diacyl-sn-glycerol (dioctadec-11-enoyl, n-C18:1) + ATP → ADP + H+ + 1,2-dioctadec-11-enoyl-sn-glycerol 3-phosphate in the cytosol. diacylglycerol kinase (n-C18:1) (EC 2.7.1.107), encoded by SEEE1594_RS45495.
- sn-Glycero-3-phosphocholine + H2O → Choline + Glycerol 3-phosphate + H+ in the cytosol. Glycerophosphodiester Phosphodiesterase (Glycerophosphocholine) (EC 3.1.4.2, 3.1.4.46), encoded by SEEE1594_RS30100 or SEEE1594_RS25100.
- 1,2-Dianteisoheptadecanoyl-sn-glycerol + ATP → ADP + H+ + 1,2-dianteisoheptadecanoyl-sn-glycerol 3-phosphate (14-methyl-hexadecanoyl, anteiso-C17) in the cytosol. anteisoheptadecanoyl-Diacylglycerol kinase (EC 2.7.1.107), encoded by SEEE1594_RS45495.
- 1,2-Dianteisopentadecanoyl-sn-glycerol + ATP → ADP + H+ + 1,2-dianteisopentadecanoyl-sn-glycerol 3-phosphate (12-methyl-tetradecanoyl, anteiso-C15) in the cytosol. anteisopentadecanoyl-Diacylglycerol kinase (EC 2.7.1.107), encoded by SEEE1594_RS45495.
- 1,2-Diisoheptadecanoyl-sn-glycerol + ATP → ADP + H+ + 1,2-diisoheptadecanoyl-sn-glycerol 3-phosphate (15-methyl-hexadecanoyl, iso-C17) in the cytosol. isoheptadecanoyl-Diacylglycerol kinase (EC 2.7.1.107), encoded by SEEE1594_RS45495.
- 1,2-Diisohexadecanoyl-sn-glycerol + ATP → ADP + H+ + 1,2-diisohexadecanoyl-sn-glycerol 3-phosphate (14-methyl-pentadecanoyl, iso-C16) in the cytosol. isohexadecanoyl-Diacylglycerol kinase (EC 2.7.1.107), encoded by SEEE1594_RS45495.
- 1,2-Diisopentadecanoyl-sn-glycerol + ATP → ADP + H+ + 1,2-diisopentadecanoyl-sn-glycerol 3-phosphate (13-methyl-tetradecanoyl, iso-C15) in the cytosol. isopentadecanoyl-Diacylglycerol kinase (EC 2.7.1.107), encoded by SEEE1594_RS45495.
- 1,2-Diisotetradecanoyl-sn-glycerol + ATP → ADP + H+ + 1,2-diisotetradecanoyl-sn-glycerol 3-phosphate (12-methyl-tridecanoyl, iso-C14) in the cytosol. isotetradecanoyl-Diacylglycerol kinase (EC 2.7.1.107), encoded by SEEE1594_RS45495.
- 1-Acyl-sn-glycero-3-phosphoethanolamine (n-C12:0) + H2O → laurate + sn-Glycero-3-phosphoethanolamine + H+ in the cytosol. Lysophospholipase L1 (2-acylglycerophosphoethanolamine, n-C12:0) (EC 3.1.1.5), encoded by SEEE1594_RS43330.
- sn-Glycero-3-phosphoethanolamine + H2O → Ethanolamine + Glycerol 3-phosphate + H+ in the cytosol. Glycerophosphodiester phosphodiesterase (Glycerophosphoethanolamine) (EC 3.1.4.46), encoded by SEEE1594_RS30100 or SEEE1594_RS25100.
- 1-Acyl-sn-glycero-3-phosphoethanolamine (n-C14:0) + H2O → sn-Glycero-3-phosphoethanolamine + H+ + tetradecanoate (n-C14:0) in the cytosol. Lysophospholipase L1 (2-acylglycerophosphoethanolamine, n-C14:0) (EC 3.1.1.5), encoded by SEEE1594_RS43330.
- 1-Acyl-sn-glycero-3-phosphoethanolamine (n-C14:1) + H2O → sn-Glycero-3-phosphoethanolamine + H+ + tetradecenoate (n-C14:1) in the cytosol. Lysophospholipase L1 (2-acylglycerophosphoethanolamine, n-C14:1) (EC 3.1.1.5), encoded by SEEE1594_RS43330.
- 1-Acyl-sn-glycero-3-phosphoethanolamine (n-C16:0) + H2O → sn-Glycero-3-phosphoethanolamine + H+ + Hexadecanoate (n-C16:0) in the cytosol. Lysophospholipase L1 (2-acylglycerophosphoethanolamine, n-C16:0) (EC 3.1.1.5), encoded by SEEE1594_RS43330.
- 1-Acyl-sn-glycero-3-phosphoethanolamine (n-C16:1) + H2O → sn-Glycero-3-phosphoethanolamine + H+ + Hexadecenoate (n-C16:1) in the cytosol. Lysophospholipase L1 (2-acylglycerophosphoethanolamine, n-C16:1) (EC 3.1.1.5), encoded by SEEE1594_RS43330.
- 1-Acyl-sn-glycero-3-phosphoethanolamine (n-C18:0) + H2O → sn-Glycero-3-phosphoethanolamine + H+ + octadecanoate (n-C18:0) in the cytosol. Lysophospholipase L1 (2-acylglycerophosphoethanolamine, n-C18:0) (EC 3.1.1.5), encoded by SEEE1594_RS43330.
- 1-Acyl-sn-glycero-3-phosphoethanolamine (n-C18:1) + H2O → sn-Glycero-3-phosphoethanolamine + H+ + octadecenoate (n-C18:1) in the cytosol. Lysophospholipase L1 (2-acylglycerophosphoethanolamine, n-C18:1) (EC 3.1.1.5), encoded by SEEE1594_RS43330.
- 1-Acyl-sn-glycero-3-phosphoglycerol (n-C12:0) + H2O → laurate + Glycerophosphoglycerol + H+ in the cytosol. Lysophospholipase L1 (2-acylglycerophosphoglycerol, n-C12:0) (EC 3.1.1.5), encoded by SEEE1594_RS43330.
- Glycerophosphoglycerol + H2O → Glycerol 3-phosphate + Glycerol + H+ in the cytosol. Glycerophosphodiester phosphodiesterase (Glycerophosphoglycerol) (EC 3.1.4.46), encoded by SEEE1594_RS30100 or SEEE1594_RS25100.
- 1-Acyl-sn-glycero-3-phosphoglycerol (n-C14:0) + H2O → Glycerophosphoglycerol + H+ + tetradecanoate (n-C14:0) in the cytosol. Lysophospholipase L1 (2-acylglycerophosphoglycerol, n-C14:0) (EC 3.1.1.5), encoded by SEEE1594_RS43330.
- 1-Acyl-sn-glycero-3-phosphoglycerol (n-C14:1) + H2O → Glycerophosphoglycerol + H+ + tetradecenoate (n-C14:1) in the cytosol. Lysophospholipase L1 (2-acylglycerophosphoglycerol, n-C14:1) (EC 3.1.1.5), encoded by SEEE1594_RS43330.
- 1-Acyl-sn-glycero-3-phosphoglycerol (n-C16:0) + H2O → Glycerophosphoglycerol + H+ + Hexadecanoate (n-C16:0) in the cytosol. Lysophospholipase L1 (2-acylglycerophosphoglycerol, n-C16:0) (EC 3.1.1.5), encoded by SEEE1594_RS43330.
- 1-Acyl-sn-glycero-3-phosphoglycerol (n-C16:1) + H2O → Glycerophosphoglycerol + H+ + Hexadecenoate (n-C16:1) in the cytosol. Lysophospholipase L1 (2-acylglycerophosphoglycerol, n-C16:1) (EC 3.1.1.5), encoded by SEEE1594_RS43330.
- 1-Acyl-sn-glycero-3-phosphoglycerol (n-C18:0) + H2O → Glycerophosphoglycerol + H+ + octadecanoate (n-C18:0) in the cytosol. Lysophospholipase L1 (2-acylglycerophosphoglycerol, n-C18:0) (EC 3.1.1.5), encoded by SEEE1594_RS43330.
- 1-Acyl-sn-glycero-3-phosphoglycerol (n-C18:1) + H2O → Glycerophosphoglycerol + H+ + octadecenoate (n-C18:1) in the cytosol. Lysophospholipase L1 (2-acylglycerophosphoglycerol, n-C18:1) (EC 3.1.1.5), encoded by SEEE1594_RS43330.
- 2-dodecanoyl-sn-glycerol 3-phosphate + H2O → laurate + Glycerol 3-phosphate + 2 H+ in the cytosol. Lysophospholipase L2 (2-acylglycerophosphotidate, n-C12:0) (EC 3.1.1.5), encoded by SEEE1594_RS43330.
- 2-tetradecanoyl-sn-glycerol 3-phosphate + H2O → Glycerol 3-phosphate + 2 H+ + tetradecanoate (n-C14:0) in the cytosol. Lysophospholipase L2 (2-acylglycerophosphotidate, n-C14:0) (EC 3.1.1.5), encoded by SEEE1594_RS43330.
- 2-tetradec-7-enoyl-sn-glycerol 3-phosphate + H2O → Glycerol 3-phosphate + 2 H+ + tetradecenoate (n-C14:1) in the cytosol. Lysophospholipase L2 (2-acylglycerophosphotidate, n-C14:1) (EC 3.1.1.5), encoded by SEEE1594_RS43330.
- 2-hexadecanoyl-sn-glycerol 3-phosphate + H2O → Glycerol 3-phosphate + 2 H+ + Hexadecanoate (n-C16:0) in the cytosol. Lysophospholipase L2 (2-acylglycerophosphotidate, n-C16:0) (EC 3.1.1.5), encoded by SEEE1594_RS43330.
- 2-hexadec-9-enoyl-sn-glycerol 3-phosphate + H2O → Glycerol 3-phosphate + 2 H+ + Hexadecenoate (n-C16:1) in the cytosol. Lysophospholipase L2 (2-acylglycerophosphotidate, n-C16:1) (EC 3.1.1.5), encoded by SEEE1594_RS43330.
- 2-octadecanoyl-sn-glycerol 3-phosphate + H2O → Glycerol 3-phosphate + 2 H+ + octadecanoate (n-C18:0) in the cytosol. Lysophospholipase L2 (2-acylglycerophosphotidate, n-C18:0) (EC 3.1.1.5), encoded by SEEE1594_RS43330.
- 2-octadec-11-enoyl-sn-glycerol 3-phosphate + H2O → Glycerol 3-phosphate + 2 H+ + octadecenoate (n-C18:1) in the cytosol. Lysophospholipase L2 (2-acylglycerophosphotidate, n-C18:1) (EC 3.1.1.5), encoded by SEEE1594_RS43330.
- 2-Acyl-sn-glycero-3-phosphoethanolamine (n-C12:0) + H2O → laurate + sn-Glycero-3-phosphoethanolamine + H+ in the cytosol. Lysophospholipase L2 (2-acylglycerophosphoethanolamine, n-C12:0) (EC 3.1.1.5), encoded by SEEE1594_RS43330.
- 2-Acyl-sn-glycero-3-phosphoethanolamine (n-C14:0) + H2O → sn-Glycero-3-phosphoethanolamine + H+ + tetradecanoate (n-C14:0) in the cytosol. Lysophospholipase L2 (2-acylglycerophosphoethanolamine, n-C14:0) (EC 3.1.1.5), encoded by SEEE1594_RS43330.
- 2-Acyl-sn-glycero-3-phosphoethanolamine (n-C14:1) + H2O → sn-Glycero-3-phosphoethanolamine + H+ + tetradecenoate (n-C14:1) in the cytosol. Lysophospholipase L2 (2-acylglycerophosphoethanolamine, n-C14:1) (EC 3.1.1.5), encoded by SEEE1594_RS43330.
- 2-Acyl-sn-glycero-3-phosphoethanolamine (n-C16:0) + H2O → sn-Glycero-3-phosphoethanolamine + H+ + Hexadecanoate (n-C16:0) in the cytosol. Lysophospholipase L2 (2-acylglycerophosphoethanolamine, n-C16:0) (EC 3.1.1.5), encoded by SEEE1594_RS43330.
- 2-Acyl-sn-glycero-3-phosphoethanolamine (n-C16:1) + H2O → sn-Glycero-3-phosphoethanolamine + H+ + Hexadecenoate (n-C16:1) in the cytosol. Lysophospholipase L2 (2-acylglycerophosphoethanolamine, n-C16:1) (EC 3.1.1.5), encoded by SEEE1594_RS43330.
- 2-Acyl-sn-glycero-3-phosphoethanolamine (n-C18:0) + H2O → sn-Glycero-3-phosphoethanolamine + H+ + octadecanoate (n-C18:0) in the cytosol. Lysophospholipase L2 (2-acylglycerophosphoethanolamine, n-C18:0) (EC 3.1.1.5), encoded by SEEE1594_RS43330.
- 2-Acyl-sn-glycero-3-phosphoethanolamine (n-C18:1) + H2O → sn-Glycero-3-phosphoethanolamine + H+ + octadecenoate (n-C18:1) in the cytosol. Lysophospholipase L2 (2-acylglycerophosphoethanolamine, n-C18:1) (EC 3.1.1.5), encoded by SEEE1594_RS43330.
- 2-Acyl-sn-glycero-3-phosphoglycerol (n-C12:0) + H2O → laurate + Glycerophosphoglycerol + H+ in the cytosol. Lysophospholipase L2 (2-acylglycerophosphoglycerol, n-C12:0) (EC 3.1.1.5), encoded by SEEE1594_RS43330.
- 2-Acyl-sn-glycero-3-phosphoglycerol (n-C14:0) + H2O → Glycerophosphoglycerol + H+ + tetradecanoate (n-C14:0) in the cytosol. Lysophospholipase L2 (2-acylglycerophosphoglycerol, n-C14:0) (EC 3.1.1.5), encoded by SEEE1594_RS43330.
- 2-Acyl-sn-glycero-3-phosphoglycerol (n-C14:1) + H2O → Glycerophosphoglycerol + H+ + tetradecenoate (n-C14:1) in the cytosol. Lysophospholipase L2 (2-acylglycerophosphoglycerol, n-C14:1) (EC 3.1.1.5), encoded by SEEE1594_RS43330.
- 2-Acyl-sn-glycero-3-phosphoglycerol (n-C16:0) + H2O → Glycerophosphoglycerol + H+ + Hexadecanoate (n-C16:0) in the cytosol. Lysophospholipase L2 (2-acylglycerophosphoglycerol, n-C16:0) (EC 3.1.1.5), encoded by SEEE1594_RS43330.
- 2-Acyl-sn-glycero-3-phosphoglycerol (n-C16:1) + H2O → Glycerophosphoglycerol + H+ + Hexadecenoate (n-C16:1) in the cytosol. Lysophospholipase L2 (2-acylglycerophosphoglycerol, n-C16:1) (EC 3.1.1.5), encoded by SEEE1594_RS43330.
- 2-Acyl-sn-glycero-3-phosphoglycerol (n-C18:0) + H2O → Glycerophosphoglycerol + H+ + octadecanoate (n-C18:0) in the cytosol. Lysophospholipase L2 (2-acylglycerophosphoglycerol, n-C18:0) (EC 3.1.1.5), encoded by SEEE1594_RS43330.
- 2-Acyl-sn-glycero-3-phosphoglycerol (n-C18:1) + H2O → Glycerophosphoglycerol + H+ + octadecenoate (n-C18:1) in the cytosol. Lysophospholipase L2 (2-acylglycerophosphoglycerol, n-C18:1) (EC 3.1.1.5), encoded by SEEE1594_RS43330.